Phenylalanine, tyrosine and tryptophan biosynthesis in Calothrix sp. PCC 7507
Subsystem of Path2Models BMID000000142188, a genome-scale metabolic model of Calothrix sp. PCC 7507. It holds 29 reactions and 23 genes.
The model assigns no subsystems; reactions are grouped by the KEGG pathway of their KEGG reaction, so a group may be only a fragment of its pathway. Arrows are two-way because the pipeline did not curate directions.

reaction | equation | compartment | EC | gene rule | PMID
MNXR5139_i: L-serine hydro-lyase [adding 1-C-(indol-3-yl)glycerol 3-phosphate; L-tryptophan and glyceraldehyde-3-phosphate-forming] | H2O + D-glyceraldehyde 3-phosphate + L-tryptophan zwitterion ⇌ L-serine + (1S,2R)-1-C-(indol-3-yl)glycerol 3-phosphate(2-) | intracellular | 4.2.1.20 | Cal7507_1538 or Cal7507_5438 | -
MNXR5141_i: (1S,2R)-1-C-(indol-3-yl)glycerol 3-phosphate D-glyceraldehyde-3-phosphate-lyase | indole + D-glyceraldehyde 3-phosphate ⇌ (1S,2R)-1-C-(indol-3-yl)glycerol 3-phosphate(2-) | intracellular | 4.1.2.8, 4.2.1.20 | Cal7507_1538 | -
MNXR3091_i: 1-(2-Carboxyphenylamino)-1-deoxy-D-ribulose-5-phosphate carboxy-lyase(cyclizing) | H(+) + 1-(2-carboxylatophenylamino)-1-deoxy-D-ribulose 5-phosphate(3-) ⇌ CO(2) + H2O + (1S,2R)-1-C-(indol-3-yl)glycerol 3-phosphate(2-) | intracellular | 4.1.1.48 | Cal7507_5462 or Cal7507_5704 | -
MNXR4404_i: prephenate hydro-lyase (decarboxylating; phenylpyruvate-forming) | H(+) + prephenate ⇌ CO(2) + H2O + keto-phenylpyruvate | intracellular | 1.3.1.12, 4.2.1.51, 4.2.1.91 | Cal7507_2935 | -
MNXR8552_i: L-arogenate hydro-lyase (decarboxylating; L-phenylalanine-forming) | H(+) + L-arogenate(1-) ⇌ CO(2) + H2O + L-phenylalanine | intracellular | 4.2.1.51, 4.2.1.91 | Cal7507_2935 | -
MNXR8606_i: L-arogenate:NADP+ oxidoreductase | CO(2) + NADPH + L-tyrosine zwitterion ⇌ NADP(+) + L-arogenate(1-) | intracellular | 1.3.1.43, 1.3.1.78, 1.3.1.79 | Cal7507_1077 | -
MNXR7251_i: L-arogenate:NAD+ oxidoreductase | NADH(2-) + CO(2) + L-tyrosine zwitterion ⇌ L-arogenate(1-) + NAD(+) | intracellular | 1.3.1.43, 1.3.1.79 | Cal7507_1077 | -
MNXR7121_i: L-phenylalanine:NAD+ oxidoreductase (deaminating) | H2O + NAD(+) + L-phenylalanine ⇌ H(+) + NADH(2-) + NH4(+) + keto-phenylpyruvate | intracellular | 1.4.1.20, 1.4.1.9 | Cal7507_0550 or Cal7507_4789 or Cal7507_5408 | -
MNXR56274_i: shikimate:NAD+ 3-oxidoreductase | H(+) + NADH(2-) + 3-Dehydroshikimate ⇌ shikimate + NAD(+) | intracellular | 1.1.1.-, 1.1.1.25, 1.1.1.282 | Cal7507_5770 | -
MNXR4842_i: ATP:shikimate 3-phosphotransferase | H(+) + 3-phosphoshikimate + ADP ⇌ ATP + shikimate | intracellular | 2.7.1.71 | Cal7507_3023 | -
MNXR55917_i: Shikimate:NADP+ 3-oxidoreductase | H(+) + NADPH + 3-Dehydroshikimate ⇌ NADP(+) + shikimate | intracellular | 1.1.1.25, 1.1.1.282 | Cal7507_5770 | -
MNXR59365_i: Shikimate:pyrroloquinoline-quinone 3-oxidoreductase | 3-Dehydroshikimate + pyrroloquinoline quinol(3-) ⇌ pyrroloquinoline quinone + shikimate | intracellular | 1.1.5.8, 1.1.99.25 | Cal7507_5770 | -
MNXR729_i: chorismate pyruvate-lyase (amino-accepting; anthranilate-forming) | H(+) + anthranilate + H2O + pyruvate ⇌ NH4(+) + chorismate(2-) | intracellular | 4.1.3.27 | Cal7507_1710 or Cal7507_5929 | -
MNXR1160_i: 5-O-(1-Carboxyvinyl)-3-phosphoshikimate phosphate-lyase (chorismate-forming) | chorismate(2-) + phosphate ⇌ 5-O-(1-carboxylatovinyl)-3-phosphonatoshikimate | intracellular | 4.2.3.5 | Cal7507_5071 | -
MNXR4464_i: Phosphoenolpyruvate:3-phosphoshikimate 5-O-(1-carboxyvinyl)-transferase | 3-phosphoshikimate + phosphoenolpyruvate ⇌ 5-O-(1-carboxylatovinyl)-3-phosphonatoshikimate + phosphate | intracellular | 2.5.1.19 | Cal7507_5732 | -
MNXR32743_i: Chorismate pyruvate-lyase (amino-accepting) | H(+) + anthranilate + pyruvate + L-glutamate ⇌ chorismate(2-) + L-glutamine zwitterion | intracellular | 4.1.3.27 | Cal7507_1710 or Cal7507_5929 | -
MNXR1159_i: Chorismate pyruvatemutase | chorismate(2-) ⇌ prephenate | intracellular | 5.4.99.5 | Cal7507_5690 | -
MNXR10200_i: L-Phenylalanine:oxygen oxidoreductase (deaminating) | H2O + dioxygen + L-phenylalanine ⇌ NH4(+) + keto-phenylpyruvate + hydrogen peroxide | intracellular | 1.4.3.2 | Cal7507_0550 or Cal7507_4789 or Cal7507_5408 | -
MNXR14134_i: L-Tyrosine:oxygen oxidoreductase (deaminating) | H(+) + H2O + dioxygen + L-tyrosine zwitterion ⇌ H(+) + NH4(+) + 3-(4-hydroxyphenyl)pyruvate + hydrogen peroxide | intracellular | 1.4.3.2 | Cal7507_0550 or Cal7507_4789 or Cal7507_5408 | -
MNXR32524_i: L-tyrosine:2-oxoglutarate aminotransferase | 2-oxoglutarate + L-tyrosine zwitterion ⇌ 3-(4-hydroxyphenyl)pyruvate + L-glutamate | intracellular | 2.6.1.1, 2.6.1.5, 2.6.1.57, 2.6.1.9 | Cal7507_5408 or Cal7507_0550 or Cal7507_4789 | -
MNXR18726_i: L-tyrosine:pyruvate aminotransferase | pyruvate + L-tyrosine zwitterion ⇌ 3-(4-hydroxyphenyl)pyruvate + L-alanine zwitterion | intracellular | 2.6.1.58 | Cal7507_0550 or Cal7507_4789 or Cal7507_5408 | -
MNXR8072_i: L-phenylalanine:pyruvate aminotransferase | pyruvate + L-phenylalanine ⇌ keto-phenylpyruvate + L-alanine zwitterion | intracellular | 2.6.1.58 | Cal7507_0550 or Cal7507_4789 or Cal7507_5408 | -
MNXR32168_i: L-Phenylalanine:2-oxoglutarate aminotransferase | 2-oxoglutarate + L-phenylalanine ⇌ keto-phenylpyruvate + L-glutamate | intracellular | 2.6.1.1, 2.6.1.24, 2.6.1.42, 2.6.1.5, 2.6.1.57, 2.6.1.58, 2.6.1.60, 2.6.1.7, 2.6.1.9 | Cal7507_0550 or Cal7507_4789 or Cal7507_5408 | -
MNXR5140_i: L-serine hydro-lyase (adding indole; L-tryptophan-forming) | H2O + L-tryptophan zwitterion ⇌ indole + L-serine | intracellular | 4.2.1.122, 4.2.1.20 | Cal7507_5438 or Cal7507_1538 | -
MNXR1486_i: Phosphoenolpyruvate:D-erythrose-4-phosphate C-(1-carboxyvinyl)transferase (phosphate hydrolysing, 2-carboxy-2-oxoethyl-forming) | H2O + D-erythrose 4-phosphate(2-) + phosphoenolpyruvate ⇌ 7-phospho-2-dehydro-3-deoxy-D-arabino-heptonate + phosphate | intracellular | 2.5.1.54, 4.1.2.15 | Cal7507_1072 or Cal7507_4204 or Cal7507_5141 | -
MNXR1594_i: 2-Dehydro-3-deoxy-D-arabino-heptonate 7-phosphate phosphate-lyase (cyclyzing) | (-)-3-dehydroquinate + phosphate ⇌ 7-phospho-2-dehydro-3-deoxy-D-arabino-heptonate | intracellular | 4.2.3.4, 4.6.1.3 | Cal7507_5168 | -
MNXR55047_i: N-(5-Phospho-D-ribosyl)anthranilate:pyrophosphate phosphoribosyl-transferase | anthranilate + 5-phosphoribosyl diphosphate ⇌ diphosphate(3-) + N-(5-phosphonato-beta-D-ribosyl)anthranilate | intracellular | 2.4.2.18 | Cal7507_1109 | -
MNXR4422_i: N-(5-Phospho-beta-D-ribosyl)anthranilate ketol-isomerase | N-(5-phosphonato-beta-D-ribosyl)anthranilate ⇌ 1-(2-carboxylatophenylamino)-1-deoxy-D-ribulose 5-phosphate(3-) | intracellular | 5.3.1.24 | Cal7507_5580 | -
MNXR55233_i: 3-Dehydroquinate hydro-lyase | H2O + 3-Dehydroshikimate ⇌ (-)-3-dehydroquinate | intracellular | 4.2.1.10 | Cal7507_4746 | -